Degradation of aromatic compounds - Clavibacter nebraskensis
KEGG pathway cmc01220
Organism: Clavibacter nebraskensis (Prokaryotes > Bacteria > Actinomycetota > Clavibacter)
Derived from the reference map by orthology, which does not show that the pathway is active here.
Class: Pathway map

Microorganisms are known to be capable of degrading diverse chemical substances including man-made chemicals in the environment that are mostly aromatic compounds. This diagram illustrates combination patterns of reaction modules for biodegradation of aromatic compounds, consisting of three main types of ring dihydroxylation modules, followed by meta- or ortho-cleavage modules, together with an optional preprocessing module for converting methyl group to carboxyl group on the aromatic ring.

Reactions:
- Catechol => 2-Hydroxymuconate semialdehyde. Catechol + Oxygen <=> 2-Hydroxymuconate semialdehyde (R00816, EC 1.13.11.2). Catalysed by catechol 2,3-dioxygenase: CMN_01686.
- 4-Methylcatechol => 2-Hydroxy-5-methyl-cis,cis-muconic semialdehyde. 4-Methylcatechol + Oxygen <=> 2-Hydroxy-5-methyl-cis,cis-muconic semialdehyde (R05295, EC 1.13.11.2). Catalysed by catechol 2,3-dioxygenase: CMN_01686.
- trans-Cinnamate => cis-3-(3-Carboxyethenyl)-3,5-cyclohexadiene-1,2-diol. trans-Cinnamate + Oxygen + NADH + H+ <=> cis-3-(3-Carboxyethenyl)-3,5-cyclohexadiene-1,2-diol + NAD+ (R06783, EC 1.14.12.19). Catalysed by 3-phenylpropionate/trans-cinnamate dioxygenase ferredoxin component: CMN_01709.
- 2,3-Dihydroxytoluene => 2-Hydroxy-6-keto-2,4-heptadienoate. 2,3-Dihydroxytoluene + Oxygen <=> 2-Hydroxy-6-keto-2,4-heptadienoate (R04089, EC 1.13.11.2). Catalysed by catechol 2,3-dioxygenase: CMN_01686.
- Adipate semialdehyde => Adipate. Adipate semialdehyde + NADP+ + H2O <=> Adipate + NADPH + H+ (R05099, EC 1.2.1.4). Catalysed by NADP-dependent aldehyde dehydrogenase: CMN_00768.
- 3-Vinylcatechol => 2-Hydroxy-6-oxoocta-2,4,7-trienoate. 3-Vinylcatechol + Oxygen <=> 2-Hydroxy-6-oxoocta-2,4,7-trienoate (R05404, EC 1.13.11.2). Catalysed by catechol 2,3-dioxygenase: CMN_01686.
- Phenylpropanoate => cis-3-(Carboxy-ethyl)-3,5-cyclo-hexadiene-1,2-diol. Phenylpropanoate + Oxygen + NADH + H+ <=> cis-3-(Carboxy-ethyl)-3,5-cyclo-hexadiene-1,2-diol + NAD+ (R06782, EC 1.14.12.19). Catalysed by 3-phenylpropionate/trans-cinnamate dioxygenase ferredoxin component: CMN_01709.
- 1-Hydroxymethylnaphthalene => 1-Naphthaldehyde. 1-Hydroxymethylnaphthalene + NAD+ <=> 1-Naphthaldehyde + NADH + H+ (R06917, EC 1.1.1.1). Catalysed by alcohol dehydrogenase, propanol-preferring: CMN_02091.
- (2-Naphthyl)methanol => 2-Naphthaldehyde. (2-Naphthyl)methanol + NAD+ <=> 2-Naphthaldehyde + NADH + H+ (R06927, EC 1.1.1.1). Catalysed by alcohol dehydrogenase, propanol-preferring: CMN_02091.
